A KEGG organism pathway
Organism: Stutzerimonas chloritidismutans (Prokaryotes > Bacteria > other Gammaproteobacteria > Stutzerimonas)
Derived from the reference map by orthology, which does not show that the pathway is active here.
Only part of this genome's gene assignments is listed here. (part 7 of 7)

## Further reactions
* L-2,4-Diaminobutanoate <=> 1,3-Diaminopropane. L-2,4-Diaminobutanoate <=> 1,3-Diaminopropane + CO2 (R07650, EC 4.1.1.86). Catalysed by L-2,4-diaminobutyrate decarboxylase: LLJ08_02860.
* Ectoine <=> 5-Hydroxyectoine. Ectoine + 2-Oxoglutarate + Oxygen <=> 5-Hydroxyectoine + Succinate + CO2 (R08050, EC 1.14.11.55). Catalysed by ectoine hydroxylase: thpD (LLJ08_19550).
* (S)-4-Hydroxymandelonitrile <=> Dhurrin. Dhurrin + H2O <=> (S)-4-Hydroxymandelonitrile + beta-D-Glucose (R10035, EC 3.2.1.21). Catalysed by beta-glucosidase: bglX.
* Reduced FMN <=> Dimethylbenzimidazole. Reduced FMN + Oxygen <=> Dimethylbenzimidazole + D-Erythrose 4-phosphate + H2O (R09083, EC 1.13.11.79). Catalysed by 5,6-dimethylbenzimidazole synthase: bluB (LLJ08_14715).
* Reduced FMN <=> Prenylated FMNH2. Dimethylallyl phosphate + Reduced FMN <=> Prenylated FMNH2 + Orthophosphate (R11225, EC 2.5.1.129). Catalysed by flavin prenyltransferase: ubiX.
* S-(Hydroxymethyl)glutathione <=> S-Formylglutathione. S-(Hydroxymethyl)glutathione + NAD+ <=> S-Formylglutathione + NADH + H+ (R06983, EC 1.1.1.284). Catalysed by S-(hydroxymethyl)glutathione dehydrogenase / alcohol dehydrogenase: LLJ08_13750.
* S-Formylglutathione <=> Formate. S-Formylglutathione + H2O <=> Formate + Glutathione (R00527, EC 3.1.2.12). Catalysed by S-formylglutathione hydrolase: fghA (LLJ08_13745).
* Molybdoenzyme molybdenum cofactor <=> Guanylyl molybdenum cofactor. Molybdoenzyme molybdenum cofactor + GTP <=> Guanylyl molybdenum cofactor + Diphosphate (R11581, EC 2.7.7.77). Catalysed by molybdenum cofactor guanylyltransferase: mobA (LLJ08_08780).
* Ureidoacrylate <=> Aminoacrylate. Ureidoacrylate + H2O <=> Aminoacrylate + Carbamate (R09980, EC 3.5.1.110). Catalysed by ureidoacrylate peracid hydrolase: rutB.
* 5-Oxoproline <=> L-Glutamate. ATP + 5-Oxoproline + 2 H2O <=> ADP + Orthophosphate + L-Glutamate (R00251, EC 3.5.2.9). Catalysed by 5-oxoprolinase (ATP-hydrolysing) subunit B: pxpB (LLJ08_06865).
* Propanoate <=> Propanoyl-CoA. ATP + Propanoate + CoA <=> AMP + Diphosphate + Propanoyl-CoA (R00925, EC 6.2.1.1). Catalysed by acetyl-CoA synthetase: acs.
* Propanoate <=> Propanoyl phosphate. ATP + Propanoate <=> ADP + Propanoyl phosphate (R01353, EC 2.7.2.1). Catalysed by acetate kinase: LLJ08_15555.
* Agmatine <=> N-Carbamoylputrescine. Agmatine + H2O <=> N-Carbamoylputrescine + Ammonia (R01416, EC 3.5.3.12). Catalysed by agmatine deiminase: aguA (LLJ08_20555).
* N-Carbamoylputrescine <=> Putrescine. N-Carbamoylputrescine + H2O <=> Putrescine + CO2 + Ammonia (R01152, EC 3.5.1.53). Catalysed by N-carbamoylputrescine amidase: aguB (LLJ08_20550).
* Putrescine <=> 4-Aminobutyraldehyde. Putrescine + Pyruvate <=> 4-Aminobutyraldehyde + L-Alanine (R08714, EC 2.6.1.113). Catalysed by putrescine---pyruvate transaminase: LLJ08_20525.
* 3,4-Dihydroxymandelaldehyde <=> 3,4-Dihydroxyphenylethyleneglycol. 3,4-Dihydroxyphenylethyleneglycol + NAD+ <=> 3,4-Dihydroxymandelaldehyde + NADH + H+ (R04880, EC 1.1.1.1). Catalysed by S-(hydroxymethyl)glutathione dehydrogenase / alcohol dehydrogenase: LLJ08_13750; alcohol dehydrogenase, propanol-preferring: adhP; alcohol dehydrogenase: yiaY (LLJ08_02920).
* Creatinine <=> N-Methylhydantoin. Creatinine + H2O <=> N-Methylhydantoin + Ammonia (R02922, EC 3.5.4.21). Catalysed by cytosine/creatinine deaminase: codA.
* L-Glutamate 5-semialdehyde <=> L-Glutamate. L-Glutamate 5-semialdehyde + NAD+ + H2O <=> L-Glutamate + NADH + H+ (R00245, EC 1.2.1.88). Catalysed by RHH-type transcriptional regulator, proline utilization regulon repressor / proline dehydrogenase / delta 1-pyrroline-5-carboxylate dehydrogenase: putA.
* 3'-Phosphoadenylyl sulfate <=> Adenylyl sulfate. 3'-Phosphoadenylyl sulfate + H2O <=> Adenylyl sulfate + Orthophosphate (R00508, EC 3.1.3.7). Catalysed by 3'(2'), 5'-bisphosphate nucleotidase: cysQ (LLJ08_19020).
* UDP-L-arabinose <=> UDP-L-arabinofuranose (R09009, EC 5.4.99.9). Catalysed by UDP-galactopyranose mutase: glf.
* sn-Glycerol 3-phosphate <=> Glycerol. ATP + Glycerol <=> ADP + sn-Glycerol 3-phosphate (R00847, EC 2.7.1.30). Catalysed by glycerol kinase: glpK (LLJ08_13540).
* sn-Glycerol 3-phosphate <=> Glycerone phosphate. sn-Glycerol 3-phosphate + FAD <=> Glycerone phosphate + FADH2 (R00848, EC 1.1.5.3). Catalysed by glycerol-3-phosphate dehydrogenase: glpD (LLJ08_06435), glpD (LLJ08_13550).
* sn-Glycerol 3-phosphate <=> 1-Acyl-sn-glycerol 3-phosphate. Acyl phosphate + sn-Glycerol 3-phosphate <=> 1-Acyl-sn-glycerol 3-phosphate + Orthophosphate (R12241, EC 2.3.1.275). Catalysed by acyl phosphate:glycerol-3-phosphate acyltransferase: plsY (LLJ08_17645).
* Phytic acid <=> D-myo-Inositol 1,2,4,5,6-pentakisphosphate. Phytic acid + H2O <=> D-myo-Inositol 1,2,4,5,6-pentakisphosphate + Orthophosphate (R03371, EC 3.1.3.8). Catalysed by 3-phytase: LLJ08_11560.
* Ethanolamine <=> Acetaldehyde. Ethanolamine <=> Acetaldehyde + Ammonia (R00749, EC 4.3.1.7). Catalysed by ethanolamine ammonia-lyase large subunit: LLJ08_09435; ethanolamine ammonia-lyase small subunit: eutC (LLJ08_02900), eutC (LLJ08_09440).
* CDP-diacylglycerol <=> Phosphatidylglycerophosphate. CDP-diacylglycerol + sn-Glycerol 3-phosphate <=> CMP + Phosphatidylglycerophosphate (R01801, EC 2.7.8.5). Catalysed by CDP-diacylglycerol---glycerol-3-phosphate 3-phosphatidyltransferase: pgsA (LLJ08_10755).
* Phosphatidylglycerophosphate <=> Phosphatidylglycerol. Phosphatidylglycerophosphate + H2O <=> Phosphatidylglycerol + Orthophosphate (R02029, EC 3.1.3.27). Catalysed by phosphatidylglycerophosphatase A: LLJ08_11535.
* Cardiolipin <=> Phosphatidylglycerol. 2 Phosphatidylglycerol <=> Cardiolipin + Glycerol (R07390, EC 2.7.8.-). Catalysed by cardiolipin synthase A/B: clsB (LLJ08_10445).
* D-Glucose 6-phosphate <=> D-Glucose. ATP + D-Glucose <=> ADP + D-Glucose 6-phosphate (R00299, EC 2.7.1.2). Catalysed by glucokinase: LLJ08_07250, LLJ08_08435.
* D-Glucose 6-phosphate <=> D-Fructose 6-phosphate (R00771, EC 5.3.1.9). Catalysed by glucose-6-phosphate isomerase: pgi.
* Glutathione <=> Cys-Gly. Glutathione + H2O <=> Cys-Gly + L-Glutamate (R00494, EC 3.4.19.13). Catalysed by gamma-glutamyltranspeptidase / glutathione hydrolase: ggt (LLJ08_01265), ggt (LLJ08_06205).
* Cys-Gly <=> Glycine + L-Cysteine. Cys-Gly + H2O <=> L-Cysteine + Glycine (R00899, EC 3.4.11.2). Catalysed by aminopeptidase N: pepN (LLJ08_08585).
* Glutathione <=> (5-L-Glutamyl)-L-amino acid. Glutathione + L-Amino acid <=> Cys-Gly + (5-L-Glutamyl)-L-amino acid (R01262, EC 2.3.2.2). Catalysed by gamma-glutamyltranspeptidase / glutathione hydrolase: ggt.
* Glutathione <=> R-S-Glutathione. RX + Glutathione <=> Halide + R-S-Glutathione (R03522, EC 2.5.1.18). Catalysed by glutathione S-transferase: LLJ08_03785, LLJ08_04790, LLJ08_06230, LLJ08_07000, LLJ08_07915, LLJ08_08295, LLJ08_09590.
* R-S-Glutathione <=> R-S-Cysteinylglycine. R-S-Glutathione + H2O <=> R-S-Cysteinylglycine + L-Glutamate (R03916, EC 2.3.2.2). Catalysed by gamma-glutamyltranspeptidase / glutathione hydrolase: ggt.
* R-S-Cysteinylglycine <=> S-Substituted L-cysteine. R-S-Cysteinylglycine + H2O <=> S-Substituted L-cysteine + Glycine (R04951, EC 3.4.11.2). Catalysed by aminopeptidase N: pepN.
* Glutathione disulfide <=> Glutathione. 2 Glutathione + NADP+ <=> Glutathione disulfide + NADPH + H+ (R00115, EC 1.8.1.7). Catalysed by glutathione reductase (NADPH): gorA (LLJ08_10615).
* Glutathione disulfide <=> Glutathione. Hydrogen peroxide + 2 Glutathione <=> Glutathione disulfide + 2 H2O (R00274, EC 1.11.1.9). Catalysed by glutathione peroxidase: LLJ08_07905, LLJ08_15545.
* Peptide <=> L-Proline. Peptide + H2O <=> L-Proline + Peptide (R00135, EC 3.4.11.5). Catalysed by proline iminopeptidase: pip (LLJ08_18975).
* 4-Hydroxy-2-oxoglutarate <=> Glyoxylate. 4-Hydroxy-2-oxoglutarate <=> Pyruvate + Glyoxylate (R00470, EC 4.1.3.42). Catalysed by 2-dehydro-3-deoxyphosphogluconate aldolase / (4S)-4-hydroxy-2-oxoglutarate aldolase: LLJ08_07270, LLJ08_09625.
* Formamide <=> Ammonia. Formamide + H2O <=> Formate + Ammonia (R00524, EC 3.5.1.49). Catalysed by formamidase: LLJ08_14090.
* L-Asparagine <=> L-Aspartate. ATP + L-Aspartate + L-Glutamine + H2O <=> AMP + Diphosphate + L-Asparagine + L-Glutamate (R00578, EC 6.3.5.4). Catalysed by asparagine synthase (glutamine-hydrolysing): asnB (LLJ08_08970).
* ITP <=> IMP. ITP + H2O <=> IMP + Diphosphate (R00720, EC 3.6.1.66, 3.6.1.8). Catalysed by nucleoside triphosphate diphosphatase: mazG.
* ITP <=> IDP. ATP + IDP <=> ADP + ITP (R00722, EC 2.7.4.6). Catalysed by nucleoside-diphosphate kinase: ndk.
* Ethanol <=> Acetaldehyde. Ethanol + NADP+ <=> Acetaldehyde + NADPH + H+ (R00746, EC 1.1.1.2). Catalysed by alcohol dehydrogenase (NADP+): LLJ08_05490.
* Ethanol <=> Acetaldehyde. Ethanol + NAD+ <=> Acetaldehyde + NADH + H+ (R00754, EC 1.1.1.1). Catalysed by S-(hydroxymethyl)glutathione dehydrogenase / alcohol dehydrogenase: LLJ08_13750; alcohol dehydrogenase, propanol-preferring: adhP; alcohol dehydrogenase: yiaY.
* ADP-ribose <=> D-Ribose 5-phosphate. ADP-ribose + H2O <=> AMP + D-Ribose 5-phosphate (R01054, EC 3.6.1.-). Catalysed by ADP compounds hydrolase: nudE (LLJ08_19025).
* Acyl-[acyl-carrier protein] <=> trans-2,3-Dehydroacyl-[acyl-carrier protein]. Acyl-[acyl-carrier protein] + NADP+ <=> trans-2,3-Dehydroacyl-[acyl-carrier protein] + NADPH + H+ (R01404, EC 1.3.1.10). Catalysed by enoyl-[acyl-carrier protein] reductase I: fabI.
* 5-Methylcytosine <=> Thymine. 5-Methylcytosine + H2O <=> Thymine + Ammonia (R01411, EC 3.5.4.1). Catalysed by cytosine/creatinine deaminase: codA.
* Cob(I)alamin <=> Cobamide coenzyme. ATP + Cob(I)alamin <=> Triphosphate + Cobamide coenzyme (R01492, EC 2.5.1.17). Catalysed by cob(I)alamin adenosyltransferase: cobO.
* Deoxycytidine <=> dCMP. dCMP + H2O <=> Deoxycytidine + Orthophosphate (R01664, EC 3.1.3.5). Catalysed by 5'/3'-nucleotidase: surE.
* Pyridoxal <=> Pyridoxamine. Pyridoxamine + H2O + Oxygen <=> Pyridoxal + Ammonia + Hydrogen peroxide (R01710, EC 1.4.3.5). Catalysed by pyridoxamine 5'-phosphate oxidase: pdxH.
* Pyridoxal <=> Pyridoxine. Pyridoxine + Oxygen <=> Pyridoxal + Hydrogen peroxide (R01711, EC 1.4.3.5). Catalysed by pyridoxamine 5'-phosphate oxidase: pdxH.
* (S)-Lactaldehyde <=> (S)-Lactate. (S)-Lactaldehyde + NAD+ + H2O <=> (S)-Lactate + NADH + H+ (R01446, EC 1.2.1.22). Catalysed by lactaldehyde dehydrogenase / glycolaldehyde dehydrogenase: aldA.
* Nicotinamide-beta-riboside <=> Nicotinamide D-ribonucleotide. Nicotinamide D-ribonucleotide + H2O <=> Nicotinamide-beta-riboside + Orthophosphate (R02323, EC 3.1.3.5). Catalysed by 5'/3'-nucleotidase: surE.
* Nicotinamide D-ribonucleotide <=> NAD+. NAD+ + H2O <=> AMP + Nicotinamide D-ribonucleotide (R00103, EC 3.6.1.22, 3.6.1.9). Catalysed by NAD+ diphosphatase: nudC; nucleoside triphosphate diphosphatase: mazG.
* Nicotinamide D-ribonucleotide <=> NAD+. ATP + Nicotinamide D-ribonucleotide <=> Diphosphate + NAD+ (R00137, EC 2.7.7.18). Catalysed by nicotinate-nucleotide adenylyltransferase: nadD.
* Deoxyuridine <=> dUMP. dUMP + H2O <=> Deoxyuridine + Orthophosphate (R02102, EC 3.1.3.5). Catalysed by 5'/3'-nucleotidase: surE.
* (R)-Lactaldehyde <=> Methylglyoxal. (R)-Lactaldehyde + NAD+ <=> Methylglyoxal + NADH + H+ (R02527, EC 1.1.1.79). Catalysed by glyoxylate/hydroxypyruvate reductase: LLJ08_13615.
* beta-D-Fructose 6-phosphate <=> alpha-D-Glucose 6-phosphate. alpha-D-Glucose 6-phosphate <=> beta-D-Fructose 6-phosphate (R02740, EC 5.3.1.9). Catalysed by glucose-6-phosphate isomerase: pgi.
* 3-Oxoacyl-[acyl-carrier protein] <=> (3R)-3-Hydroxyacyl-[acyl-carrier protein]. (3R)-3-Hydroxyacyl-[acyl-carrier protein] + NADP+ <=> 3-Oxoacyl-[acyl-carrier protein] + NADPH + H+ (R02767, EC 1.1.1.100). Catalysed by 3-oxoacyl-[acyl-carrier protein] reductase: LLJ08_04870, fabG, LLJ08_11260.
* (3R)-3-Hydroxyacyl-[acyl-carrier protein] <=> trans-2,3-Dehydroacyl-[acyl-carrier protein]. (3R)-3-Hydroxyacyl-[acyl-carrier protein] <=> trans-2,3-Dehydroacyl-[acyl-carrier protein] + H2O (R10208, EC 4.2.1.59). Catalysed by 3-hydroxyacyl-[acyl-carrier protein] dehydratase / trans-2-decenoyl-[acyl-carrier protein] isomerase: fabA; 3-hydroxyacyl-[acyl-carrier-protein] dehydratase: fabZ.
* UDP-N-acetylmuramoyl-L-alanine <=> UDP-N-acetylmuramoyl-L-alanyl-D-glutamate. ATP + UDP-N-acetylmuramoyl-L-alanine + D-Glutamate <=> ADP + Orthophosphate + UDP-N-acetylmuramoyl-L-alanyl-D-glutamate (R02783, EC 6.3.2.9). Catalysed by UDP-N-acetylmuramoylalanine--D-glutamate ligase: murD (LLJ08_15775).
* UDPMurNAc(oyl-L-Ala-D-gamma-Glu-L-Lys-D-Ala-D-Ala) <=> MurAc(oyl-L-Ala-D-gamma-Glu-L-Lys-D-Ala-D-Ala)-diphospho-undecaprenol. UDPMurNAc(oyl-L-Ala-D-gamma-Glu-L-Lys-D-Ala-D-Ala) + di-trans,poly-cis-Undecaprenyl phosphate <=> UMP + MurAc(oyl-L-Ala-D-gamma-Glu-L-Lys-D-Ala-D-Ala)-diphospho-undecaprenol (R05629, EC 2.7.8.13). Catalysed by phospho-N-acetylmuramoyl-pentapeptide-transferase: mraY.
* MurAc(oyl-L-Ala-D-gamma-Glu-L-Lys-D-Ala-D-Ala)-diphospho-undecaprenol <=> Undecaprenyl-diphospho-N-acetylmuramoyl-(N-acetylglucosamine)-L-alanyl-gamma-D-glutamyl-L-lysyl-D-alanyl-D-alanine. MurAc(oyl-L-Ala-D-gamma-Glu-L-Lys-D-Ala-D-Ala)-diphospho-undecaprenol + UDP-N-acetyl-alpha-D-glucosamine <=> Undecaprenyl-diphospho-N-acetylmuramoyl-(N-acetylglucosamine)-L-alanyl-gamma-D-glutamyl-L-lysyl-D-alanyl-D-alanine + UDP (R05662, EC 2.4.1.227). Catalysed by UDP-N-acetylglucosamine--N-acetylmuramyl-(pentapeptide) pyrophosphoryl-undecaprenol N-acetylglucosamine transferase: murG.
* UDP-N-acetylmuramoyl-L-alanine <=> UDP-N-acetylmuramate. ATP + UDP-N-acetylmuramate + L-Alanine <=> ADP + Orthophosphate + UDP-N-acetylmuramoyl-L-alanine (R03193, EC 6.3.2.8). Catalysed by UDP-N-acetylmuramate--alanine ligase: murC (LLJ08_15760).
* 2-Carboxy-2,5-dihydro-5-oxofuran-2-acetate <=> 2-Oxo-2,3-dihydrofuran-5-acetate. 2-Carboxy-2,5-dihydro-5-oxofuran-2-acetate <=> 2-Oxo-2,3-dihydrofuran-5-acetate + CO2 (R03470, EC 4.1.1.44). Catalysed by 4-carboxymuconolactone decarboxylase: LLJ08_06130, LLJ08_16535.
* 3'-AMP <=> Adenosine. 3'-AMP + H2O <=> Adenosine + Orthophosphate (R01562, EC 3.1.3.6). Catalysed by 5'/3'-nucleotidase: surE.
* 3'-UMP <=> Uridine. 3'-UMP + H2O <=> Uridine + Orthophosphate (R01877, EC 3.1.3.6). Catalysed by 5'/3'-nucleotidase: surE.
* Cyanate <=> Carbamate. Cyanate + H+ + HCO3- <=> CO2 + Carbamate (R03546, EC 4.2.1.104). Catalysed by cyanate lyase: cynS (LLJ08_03505).
* Carbamate <=> Carbamoyl phosphate. ATP + Carbamate <=> ADP + Carbamoyl phosphate (R01395, EC 6.3.5.5). Catalysed by carbamoyl-phosphate synthase large subunit: carB; carbamoyl-phosphate synthase small subunit: carA.
* Hydrogen selenide <=> Selenophosphoric acid. ATP + Hydrogen selenide + H2O <=> AMP + Selenophosphoric acid + Orthophosphate (R03595, EC 2.7.9.3). Catalysed by selenide, water dikinase: selD (LLJ08_11800).
* Selenophosphoric acid <=> L-Selenocysteinyl-tRNA(Sec). L-Seryl-tRNA(Sec) + Selenophosphoric acid <=> L-Selenocysteinyl-tRNA(Sec) + Orthophosphate (R08219, EC 2.9.1.1). Catalysed by L-seryl-tRNA(Ser) seleniumtransferase: selA (LLJ08_19625).
* Glutaminyl-tRNA <=> L-Glutamine. ATP + L-Glutamine + tRNA(Gln) <=> AMP + Diphosphate + Glutaminyl-tRNA (R03652, EC 6.1.1.18). Catalysed by glutaminyl-tRNA synthetase: LLJ08_10995.
* Phylloquinone <=> Phylloquinol. Phylloquinone + NADH + H+ <=> Phylloquinol + NAD+ (R03816, EC 1.6.5.2). Catalysed by NAD(P)H dehydrogenase (quinone): wrbA.
* Glutaminyl-tRNA <=> L-Glutamyl-tRNA(Gln). Glutaminyl-tRNA + L-Glutamate + Orthophosphate + ADP <=> L-Glutamyl-tRNA(Gln) + L-Glutamine + ATP + H2O (R03905, EC 6.3.5.7). Catalysed by aspartyl-tRNA(Asn)/glutamyl-tRNA(Gln) amidotransferase subunit A: gatA (LLJ08_16110); aspartyl-tRNA(Asn)/glutamyl-tRNA(Gln) amidotransferase subunit B: gatB (LLJ08_16115); aspartyl-tRNA(Asn)/glutamyl-tRNA(Gln) amidotransferase subunit C: gatC (LLJ08_16105).
* 3'-CMP <=> Cytidine. 3'-CMP + H2O <=> Cytidine + Orthophosphate (R02370, EC 3.1.3.6). Catalysed by 5'/3'-nucleotidase: surE.
* 2-Hydroxyglutarate <=> 2-Hydroxyglutaryl-CoA. Acetyl-CoA + 2-Hydroxyglutarate <=> Acetate + 2-Hydroxyglutaryl-CoA (R04000, EC 2.8.3.12). Catalysed by glutaconate CoA-transferase, subunit A: LLJ08_14915.
* 3-Hydroxyisovaleryl-CoA <=> 3-Methylcrotonyl-CoA. 3-Hydroxyisovaleryl-CoA <=> 3-Methylcrotonyl-CoA + H2O (R04137, EC 4.2.1.17). Catalysed by enoyl-CoA hydratase: LLJ08_11685; 3-hydroxyacyl-CoA dehydrogenase / enoyl-CoA hydratase / 3-hydroxybutyryl-CoA epimerase / enoyl-CoA isomerase: fadB.
* (2S,3S)-3-Hydroxy-2-methylbutanoyl-CoA <=> 2-Methylacetoacetyl-CoA. (2S,3S)-3-Hydroxy-2-methylbutanoyl-CoA + NAD+ <=> 2-Methylacetoacetyl-CoA + NADH + H+ (R04203, EC 1.1.1.35). Catalysed by 3-hydroxyacyl-CoA dehydrogenase / enoyl-CoA hydratase / 3-hydroxybutyryl-CoA epimerase / enoyl-CoA isomerase: fadB.
* (2S,3S)-3-Hydroxy-2-methylbutanoyl-CoA <=> 2-Methylbut-2-enoyl-CoA. (2S,3S)-3-Hydroxy-2-methylbutanoyl-CoA <=> 2-Methylbut-2-enoyl-CoA + H2O (R04204, EC 4.2.1.17). Catalysed by enoyl-CoA hydratase: LLJ08_11685; 3-hydroxyacyl-CoA dehydrogenase / enoyl-CoA hydratase / 3-hydroxybutyryl-CoA epimerase / enoyl-CoA isomerase: fadB.
* 2-Methylbut-2-enoyl-CoA <=> (S)-2-Methylbutanoyl-CoA. (S)-2-Methylbutanoyl-CoA + Acceptor <=> 2-Methylbut-2-enoyl-CoA + Reduced acceptor (R03172, EC 1.3.8.1). Catalysed by butyryl-CoA dehydrogenase: LLJ08_11720.
* Selenohomocysteine <=> L-Selenomethionine. Selenohomocysteine + 5-Methyltetrahydropteroyltri-L-glutamate <=> L-Selenomethionine + Tetrahydropteroyltri-L-glutamate (R09365, EC 2.1.1.13, 2.1.1.14). Catalysed by 5-methyltetrahydrofolate--homocysteine methyltransferase: metH; 5-methyltetrahydropteroyltriglutamate--homocysteine methyltransferase: metE.
* L-Selenomethionine <=> Selenomethionyl-tRNA(Met). ATP + L-Selenomethionine + tRNA(Met) <=> AMP + Diphosphate + Selenomethionyl-tRNA(Met) (R04773, EC 6.1.1.10). Catalysed by methionyl-tRNA synthetase: metG (LLJ08_14880).
* Guanosine 3'-phosphate <=> Guanosine. Guanosine 3'-phosphate + H2O <=> Guanosine + Orthophosphate (R02148, EC 3.1.3.6). Catalysed by 5'/3'-nucleotidase: surE.
* Ethanol <=> Acetaldehyde. Ethanol + 2 Ferricytochrome c <=> 2 Ferrocytochrome c + Acetaldehyde + 2 H+ (R05198, EC 1.1.2.8). Catalysed by alcohol dehydrogenase (cytochrome c): LLJ08_09935.
* trans-3-Chloroallyl aldehyde <=> trans-3-Chloro-2-propene-1-ol. trans-3-Chloro-2-propene-1-ol + NAD+ <=> trans-3-Chloroallyl aldehyde + NADH + H+ (R05233, EC 1.1.1.1). Catalysed by S-(hydroxymethyl)glutathione dehydrogenase / alcohol dehydrogenase: LLJ08_13750; alcohol dehydrogenase, propanol-preferring: adhP; alcohol dehydrogenase: yiaY.
* cis-3-Chloroallyl aldehyde <=> cis-3-Chloro-2-propene-1-ol. cis-3-Chloro-2-propene-1-ol + NAD+ <=> cis-3-Chloroallyl aldehyde + NADH + H+ (R05234, EC 1.1.1.1). Catalysed by S-(hydroxymethyl)glutathione dehydrogenase / alcohol dehydrogenase: LLJ08_13750; alcohol dehydrogenase, propanol-preferring: adhP; alcohol dehydrogenase: yiaY.
* Chloroacetaldehyde <=> 2-Chloroethanol. 2-Chloroethanol + 2 Ferricytochrome c <=> Chloroacetaldehyde + 2 Ferrocytochrome c + 2 H+ (R05285, EC 1.1.2.8). Catalysed by alcohol dehydrogenase (cytochrome c): LLJ08_09935.
* cis-2-Chloro-4-carboxymethylenebut-2-en-1,4-olide <=> 2-Chloromaleylacetate. cis-2-Chloro-4-carboxymethylenebut-2-en-1,4-olide + H2O <=> 2-Chloromaleylacetate (R05511, EC 3.1.1.45). Catalysed by carboxymethylenebutenolidase: LLJ08_05920.
* D-Galactarate <=> 5-Dehydro-4-deoxy-D-glucarate. D-Galactarate <=> 5-Dehydro-4-deoxy-D-glucarate + H2O (R05608, EC 4.2.1.42). Catalysed by galactarate dehydratase: garD (LLJ08_01930); L-talarate/galactarate dehydratase: LLJ08_01890.
* L-Allothreonine <=> Glycine. L-Allothreonine <=> Glycine + Acetaldehyde (R06171, EC 4.1.2.48). Catalysed by threonine aldolase: LLJ08_12310.
* 2-Fluorobenzoate <=> 2-Fluorocyclohexadiene-cis,cis-1,2-diol-1-carboxylate. 2-Fluorobenzoate + NADH + H+ + Oxygen <=> 2-Fluorocyclohexadiene-cis,cis-1,2-diol-1-carboxylate + NAD+ (R08100, EC 1.14.12.10). Catalysed by benzoate/toluate 1,2-dioxygenase subunit alpha: benA; benzoate/toluate 1,2-dioxygenase subunit beta: benB.
* 3-Fluorobenzoate <=> 5-Fluorocyclohexadiene-cis,cis-1,2-diol-1-carboxylate. 3-Fluorobenzoate + NADH + H+ + Oxygen <=> 5-Fluorocyclohexadiene-cis,cis-1,2-diol-1-carboxylate + NAD+ (R08109, EC 1.14.12.10). Catalysed by benzoate/toluate 1,2-dioxygenase subunit alpha: benA; benzoate/toluate 1,2-dioxygenase subunit beta: benB.
* 5-Fluorocyclohexadiene-cis,cis-1,2-diol-1-carboxylate <=> 4-Fluorocatechol. 5-Fluorocyclohexadiene-cis,cis-1,2-diol-1-carboxylate + NAD+ <=> 4-Fluorocatechol + NADH + CO2 + H+ (R08112, EC 1.3.1.25). Catalysed by dihydroxycyclohexadiene carboxylate dehydrogenase: LLJ08_12930.
* 4-Fluorocatechol <=> 3-Fluoro-cis,cis-muconate. 4-Fluorocatechol + Oxygen <=> 3-Fluoro-cis,cis-muconate (R08115, EC 1.13.11.1). Catalysed by catechol 1,2-dioxygenase: catA.
* 3-Fluoro-cis,cis-muconate <=> 4-Fluoromuconolactone (R08116, EC 5.5.1.1). Catalysed by muconate cycloisomerase: LLJ08_12920.
* 4-Fluoromuconolactone <=> 2-Maleylacetate. 4-Fluoromuconolactone + H2O <=> 2-Maleylacetate + Hydrofluoric acid (R08121, EC 3.1.1.45). Catalysed by carboxymethylenebutenolidase: LLJ08_05920.
* 4-Fluorobenzoate <=> 4-Fluorocyclohexadiene-cis,cis-1,2-diol-1-carboxylate. 4-Fluorobenzoate + NADH + H+ + Oxygen <=> 4-Fluorocyclohexadiene-cis,cis-1,2-diol-1-carboxylate + NAD+ (R08110, EC 1.14.12.10). Catalysed by benzoate/toluate 1,2-dioxygenase subunit alpha: benA; benzoate/toluate 1,2-dioxygenase subunit beta: benB.
* 4-Fluorocyclohexadiene-cis,cis-1,2-diol-1-carboxylate <=> 4-Fluorocatechol. 4-Fluorocyclohexadiene-cis,cis-1,2-diol-1-carboxylate + NAD+ <=> 4-Fluorocatechol + NADH + CO2 + H+ (R08113, EC 1.3.1.25). Catalysed by dihydroxycyclohexadiene carboxylate dehydrogenase: LLJ08_12930.
* Linamarin <=> Acetone cyanohydrin. Linamarin + H2O <=> Acetone cyanohydrin + beta-D-Glucose (R10040, EC 3.2.1.21). Catalysed by beta-glucosidase: bglX.
* (S)-2-Aminobutanoate <=> 2-Oxobutanoate. (S)-2-Aminobutanoate + 2-Oxoglutarate <=> 2-Oxobutanoate + L-Glutamate (R10991, EC 2.6.1.42). Catalysed by branched-chain amino acid aminotransferase: ilvE.
* (S)-2-Aminobutanoate <=> gamma-L-Glutamyl-L-2-aminobutyrate. ATP + L-Glutamate + (S)-2-Aminobutanoate <=> ADP + Orthophosphate + gamma-L-Glutamyl-L-2-aminobutyrate (R10993, EC 6.3.2.2). Catalysed by glutamate---cysteine ligase: gshA.
* gamma-L-Glutamyl-L-2-aminobutyrate <=> Ophthalmate. ATP + gamma-L-Glutamyl-L-2-aminobutyrate + Glycine <=> ADP + Orthophosphate + Ophthalmate (R10994, EC 6.3.2.3). Catalysed by glutathione synthase: gshB.
* Acyl-[acyl-carrier protein] <=> Acyl phosphate. Acyl-[acyl-carrier protein] + Orthophosphate <=> Acyl phosphate + Acyl-carrier protein (R12240, EC 2.3.1.274). Catalysed by phosphate acyltransferase: plsX (LLJ08_07470).
* Daidzin <=> Daidzein. Daidzin + H2O <=> Daidzein + beta-D-Glucose (R13051, EC 3.2.1.21). Catalysed by beta-glucosidase: bglX.
* Acyl-[acyl-carrier protein] + Malonyl-[acyl-carrier protein] <=> 3-Oxoacyl-[acyl-carrier protein] + CO2 + Acyl-carrier protein (R02768, EC 2.3.1.179, 2.3.1.41). Catalysed by 3-oxoacyl-[acyl-carrier-protein] synthase I: fabB, LLJ08_17760; 3-oxoacyl-[acyl-carrier-protein] synthase II: fabF, LLJ08_17775.

## Other genes on the map
* ccoN (LLJ08_03625): cytochrome c oxidase cbb3-type subunit I [K00404; EC 7.1.1.9]
* ccoN (LLJ08_12100): cytochrome c oxidase cbb3-type subunit I [K00404; EC 7.1.1.9]
* ccoN (LLJ08_12115): cytochrome c oxidase cbb3-type subunit I [K00404; EC 7.1.1.9]
* ccoO (LLJ08_12105): cytochrome c oxidase cbb3-type subunit II [K00405]
* ccoO (LLJ08_12120): cytochrome c oxidase cbb3-type subunit II [K00405]
* ccoP (LLJ08_12110): cytochrome c oxidase cbb3-type subunit III [K00406]
* ccoP (LLJ08_12130): cytochrome c oxidase cbb3-type subunit III [K00406]
* LLJ08_12125: CcoQ/FixQ family Cbb3-type cytochrome c oxidase assembly chaperone [K00407]
* petA (LLJ08_15865): ubiquinol-cytochrome c reductase iron-sulfur subunit [K00411; EC 7.1.1.8]
* LLJ08_15860: cytochrome bc complex cytochrome b subunit [K00412]
* cydX (LLJ08_14770): cytochrome bd-I ubiquinol oxidase subunit X [K00424; EC 7.1.1.7]
* atpB (LLJ08_20915): F-type H+-transporting ATPase subunit a [K02108]
* atpE (LLJ08_20910): F-type H+-transporting ATPase subunit c [K02110]
* atpA (LLJ08_20895): F-type H+/Na+-transporting ATPase subunit alpha [K02111; EC 7.1.2.2, 7.2.2.1]
* atpD (LLJ08_20885): F-type H+/Na+-transporting ATPase subunit beta [K02112; EC 7.1.2.2, 7.2.2.1]
* atpG (LLJ08_20890): F-type H+-transporting ATPase subunit gamma [K02115]
* LLJ08_20760: cytochrome c oxidase assembly protein [K02258]
* ctaD (LLJ08_20755): cytochrome c oxidase subunit I [K02274; EC 7.1.1.9]
* coxB (LLJ08_12055): cytochrome c oxidase subunit II [K02275; EC 7.1.1.9]
* coxB (LLJ08_20750): cytochrome c oxidase subunit II [K02275; EC 7.1.1.9]
* waaC (LLJ08_02180): lipopolysaccharide heptosyltransferase I [K02841; EC 2.4.99.23]
* waaF (LLJ08_02175): lipopolysaccharide heptosyltransferase II [K02843; EC 2.4.99.24]
* LLJ08_02185: glycosyltransferase family 4 protein [K02844; EC 2.4.1.-]
* rfaP (LLJ08_02190): lipopolysaccharide core heptose(I) kinase [K02848; EC 2.7.1.235]
* LLJ08_15795: penicillin-binding protein 2 [K03587; EC 3.4.16.4]
* mtgA (LLJ08_01375): peptidoglycan glycosyltransferase [K03814; EC 2.4.99.28]
* mrcB (LLJ08_04270): penicillin-binding protein 1B [K05365; EC 2.4.99.28, 3.4.16.4]
* mrdA (LLJ08_02485): penicillin-binding protein 2 [K05515; EC 3.4.16.4]
* dacB (LLJ08_08725): serine-type D-Ala-D-Ala carboxypeptidase/endopeptidase (penicillin-binding protein 4) [K07259; EC 3.4.16.4, 3.4.21.-]
* LLJ08_01080: cache domain-containing protein [K08738]
* LLJ08_03685: c-type cytochrome [K08738]
* ctaD (LLJ08_12060): cytochrome c oxidase subunit I+III [K15408; EC 7.1.1.9]

The pathway described above: Metabolic pathways - Stutzerimonas chloritidismutans
KEGG pathway pchl01100

## Modules complete in this genome
* Valine/isoleucine biosynthesis, pyruvate => valine / 2-oxobutanoate => isoleucine (M00019)
* Serine biosynthesis, glycerate-3P => serine (M00020)
* Cysteine biosynthesis, serine => cysteine (M00021)
* Shikimate pathway, phosphoenolpyruvate + erythrose-4P => chorismate (M00022)
* Tryptophan biosynthesis, chorismate => tryptophan (M00023)
* Phenylalanine biosynthesis, chorismate => phenylpyruvate => phenylalanine (M00024)
* Riboflavin biosynthesis, plants and bacteria, GTP => riboflavin/FMN/FAD (M00125)
* C10-C20 isoprenoid biosynthesis, bacteria (M00364)
* Histidine biosynthesis, PRPP => histidine (M00026)
* Ornithine biosynthesis, glutamate => ornithine (M00028)
* De novo purine biosynthesis, PRPP + glutamine => IMP (M00048)
* Adenine ribonucleotide biosynthesis, IMP => ADP,ATP (M00049)
* Guanine ribonucleotide biosynthesis, IMP => GDP,GTP (M00050)
* Pyrimidine ribonucleotide biosynthesis, UMP => UDP/UTP,CDP/CTP (M00052)
* Cytochrome c oxidase, cbb3-type (M00156)
* Ectoine biosynthesis, aspartate => ectoine (M00033)
* Deoxyribonucleotide biosynthesis, ADP/GDP/CDP/UDP => dATP/dGTP/dCTP/dUTP (M00053)
* Methionine salvage pathway (M00034)
* beta-Oxidation, acyl-CoA synthesis (M00086)
* CMP-KDO biosynthesis, ribulose-5P => CMP-KDO (M00063)
* Succinate dehydrogenase, prokaryotes (M00149)
* Citrate cycle, first carbon oxidation, oxaloacetate => 2-oxoglutarate (M00010)
* Citrate cycle, second carbon oxidation, 2-oxoglutarate => oxaloacetate (M00011)
* Glycolysis, core module involving three-carbon compounds (M00002)
* Gluconeogenesis, oxaloacetate => fructose-6P (M00003)
* Glycolysis (Embden-Meyerhof pathway), glucose => pyruvate (M00001)
* NAD biosynthesis, aspartate => quinolinate => NAD (M00115)
* Ubiquinone biosynthesis, prokaryotes, chorismate (+ polyprenyl-PP) => ubiquinol (M00117)
* Glutathione biosynthesis, glutamate => glutathione (M00118)
* Pantothenate biosynthesis, valine/L-aspartate => pantothenate (M00119)
* Pentose phosphate pathway, non-oxidative phase, fructose-6P => ribose-5P (M00007)
* Entner-Doudoroff pathway, glucose-6P => glyceraldehyde-3P + pyruvate (M00008)
* Proline biosynthesis, glutamate => proline (M00015)
* Lysine biosynthesis, succinyl-DAP pathway, aspartate => lysine (M00016)
* Coenzyme A biosynthesis, pantothenate => CoA (M00120)
* Heme biosynthesis, plants and bacteria, glutamate => heme (M00121)
* Cobalamin biosynthesis, cobyrinate a,c-diamide => cobalamin (M00122)
* Biotin biosynthesis, pimeloyl-ACP/CoA => biotin (M00123)
* Pyridoxal phosphate biosynthesis, erythrose-4P => pyridoxal-P (M00124)
* C5 isoprenoid biosynthesis, non-mevalonate pathway (M00096)
* Assimilatory sulfate reduction, sulfate => H2S (M00176)
* Denitrification, nitrate => nitrogen (M00529)
* Cytochrome bc1 complex respiratory unit (M00151)
* Cytochrome c oxidase, prokaryotes (M00155)
* UDP-Glc biosynthesis, Glc => UDP-Glc (M00549)
* Betaine biosynthesis, choline => betaine (M00555)
* Glycine cleavage system (M00621)
* Assimilatory nitrate reduction, nitrate => ammonia (M00531)
* Dissimilatory nitrate reduction, nitrate => ammonia (M00530)
* Benzoate degradation, benzoate => catechol / methylbenzoate => methylcatechol (M00551)
* Catechol ortho-cleavage, catechol => 3-oxoadipate (M00568)
* Isoleucine biosynthesis, threonine => 2-oxobutanoate => isoleucine (M00570)
* Pimeloyl-ACP biosynthesis, BioC-BioH pathway, malonyl-ACP => pimeloyl-ACP (M00572)
* F-type ATPase, prokaryotes and chloroplasts (M00157)
* Phosphate acetyltransferase-acetate kinase pathway, acetyl-CoA => acetate (M00579)
* Leucine biosynthesis, 2-oxoisovalerate => 2-oxoisocaproate (M00432)
* Fatty acid biosynthesis, elongation (M00083)
* Pyruvate oxidation, pyruvate => acetyl-CoA (M00307)
* beta-Oxidation (M00087)
* Phosphatidylethanolamine (PE) biosynthesis, PA => PS => PE (M00093)
* Arginine biosynthesis, ornithine => arginine (M00844)
* Glycogen degradation, glycogen => glucose-6P (M00855)
* dTDP-L-Rha biosynthesis, Glc-1P => dTDP-L-Rha (M00793)
* Lipoic acid biosynthesis, plants and bacteria, octanoyl-ACP => dihydrolipoyl-E2/H (M00881)
* Pyrimidine deoxyribonucleotide biosynthesis, UDP => dTTP (M00938)
* Proline degradation, proline => glutamate (M00970)
* Guanine ribonucleotide degradation, GMP => Urate (M00959)
* UDP-GlcNAc biosynthesis, prokaryotes, Fru-6P => UDP-GlcNAc (M00909)
* Adenine ribonucleotide degradation, AMP => Urate (M00958)
* UDP-MurNAc biosynthesis, Fru-6P => UDP-MurNAc (M00995)
* PreQ1 biosynthesis, GTP => 7-Aminomethyl-7-deazaguanine (M00988)
* UDP-MurNAc biosynthesis, anhMurNAc => UDP-MurNAc (M00996)
* UDP-Galf biosynthesis, UDP-Glc => UDP-Galf (M01004)
* Zeaxanthin biosynthesis, lycopene => beta-carotene => zeaxanthin (M01045)
* Methylcitrate cycle (M00982)
* GDP-Man biosynthesis, Fru-6P => GDP-Man (M01000)

## Related pathways
* Glycolysis / Gluconeogenesis; Citrate cycle (TCA cycle); Pentose phosphate pathway; Pentose and glucuronate interconversions; Fructose and mannose metabolism; Galactose metabolism; Ascorbate and aldarate metabolism; Fatty acid biosynthesis; Fatty acid degradation; Ubiquinone and other terpenoid-quinone biosynthesis; Oxidative phosphorylation; Arginine biosynthesis; Purine metabolism; Pyrimidine metabolism; Alanine, aspartate and glutamate metabolism; Glycine, serine and threonine metabolism; Monobactam biosynthesis; Cysteine and methionine metabolism; Valine, leucine and isoleucine degradation; Valine, leucine and isoleucine biosynthesis; Lysine biosynthesis; Lysine degradation; Arginine and proline metabolism; Carbapenem biosynthesis; Histidine metabolism; Tyrosine metabolism; Phenylalanine metabolism; Chlorocyclohexane and chlorobenzene degradation; Benzoate degradation; Fluorobenzoate degradation; Tryptophan metabolism; Phenylalanine, tyrosine and tryptophan biosynthesis; Novobiocin biosynthesis; beta-Alanine metabolism; Taurine and hypotaurine metabolism; Phosphonate and phosphinate metabolism; Selenocompound metabolism; Cyanoamino acid metabolism; D-Amino acid metabolism; Glutathione metabolism; Starch and sucrose metabolism; Amino sugar and nucleotide sugar metabolism; Streptomycin biosynthesis; Polyketide sugar unit biosynthesis; Acarbose and validamycin biosynthesis; Lipopolysaccharide biosynthesis; O-Antigen nucleotide sugar biosynthesis; Exopolysaccharide biosynthesis; Peptidoglycan biosynthesis; Teichoic acid biosynthesis; Glycerolipid metabolism; Inositol phosphate metabolism; Glycerophospholipid metabolism; alpha-Linolenic acid metabolism; Pyruvate metabolism; Xylene degradation; Toluene degradation; Chloroalkane and chloroalkene degradation; Naphthalene degradation; Aminobenzoate degradation; Glyoxylate and dicarboxylate metabolism; Nitrotoluene degradation; Propanoate metabolism; Styrene degradation; Butanoate metabolism; C5-Branched dibasic acid metabolism; One carbon pool by folate; Methane metabolism; Carbon fixation by Calvin cycle; Other carbon fixation pathways; Thiamine metabolism; Riboflavin metabolism; Vitamin B6 metabolism; Nicotinate and nicotinamide metabolism; Pantothenate and CoA biosynthesis; Biotin metabolism; Lipoic acid metabolism; Folate biosynthesis; Atrazine degradation; Porphyrin metabolism; Terpenoid backbone biosynthesis; Carotenoid biosynthesis; Pinene, camphor and geraniol degradation; Nitrogen metabolism; Sulfur metabolism; Caprolactam degradation; Degradation of flavonoids; Biosynthesis of various plant secondary metabolites; Biosynthesis of unsaturated fatty acids
